Cardiolipin Biosynthesis CL(11:0/14:0/a-15:0/24:0) (SMP0184122)

Organism: Homo sapiens
Category: Metabolite Pathway / Metabolic

Description
Cardiolipin (CL) is an important component of the inner mitochondrial membrane where it constitutes about 20% of the total lipid composition. It is essential for the optimal function of numerous enzymes that are involved in mitochondrial energy metabolism (Wikipedia). Cardiolipin biosynthesis occurs mainly in the mitochondria, but there also exists an alternative synthesis route for CDP-diacylglycerol that takes place in the endoplasmic reticulum. This second route may supplement this pathway. All membrane-localized enzymes are coloured dark green in the image. First, dihydroxyacetone phosphate (or glycerone phosphate) from glycolysis is used by the cytosolic enzyme glycerol-3-phosphate dehydrogenase [NAD(+)] to synthesize sn-glycerol 3-phosphate. Second, the mitochondrial outer membrane enzyme glycerol-3-phosphate acyltransferase esterifies an acyl-group to the sn-1 position of sn-glycerol 3-phosphate to form 1-acyl-sn-glycerol 3-phosphate (lysophosphatidic acid or LPA). Third, the enzyme 1-acyl-sn-glycerol-3-phosphate acyltransferase converts LPA into phosphatidic acid (PA or 1,2-diacyl-sn-glycerol 3-phosphate) by esterifying an acyl-group to the sn-2 position of the glycerol backbone. PA is then transferred to the inner mitochondrial membrane to continue cardiolipin synthesis. Fourth, magnesium-dependent phosphatidate cytidylyltransferase catalyzes the conversion of PA into CDP-diacylglycerol. Fifth, CDP-diacylglycerol--glycerol-3-phosphate 3-phosphatidyltransferase synthesizes phosphatidylglycerophosphate (PGP). Sixth, phosphatidylglycerophosphatase and protein-tyrosine phosphatase dephosphorylates PGP to form phosphatidylglycerol (PG). Last, cardiolipin synthase catalyzes the synthesis of cardiolipin by transferring a phosphatidyl group from a second CDP-diacylglycerol to PG. It requires a divalent metal cation cofactor.

Reactions among these elements
1. Dihydroxyacetone phosphate + NADH => Glycerol 3-phosphate + NAD; catalysed by Glycerol-3-phosphate dehydrogenase [NAD(+)], cytoplasmic (GPD1)

Proteins
Glycerol-3-phosphate dehydrogenase [NAD(+)], cytoplasmic (GPD1, P21695); 1-Acyl-sn-glycerol-3-phosphate acyltransferase epsilon (AGPAT5, Q9NUQ2); Phosphatidate cytidylyltransferase 2 (CDS2, O95674); CDP-diacylglycerol--glycerol-3-phosphate 3-phosphatidyltransferase, mitochondrial (PGS1, Q32NB8); Phosphatidylglycerophosphatase and protein-tyrosine phosphatase 1 (PTPMT1, Q8WUK0); Cardiolipin synthase (CRLS1, Q9UJA2); Glycerol-3-phosphate acyltransferase

Genes in the diagram
GPAM

Metabolites
Coenzyme A; Cytidine monophosphate; Cytidine triphosphate; Dihydroxyacetone phosphate; Glycerol 3-phosphate; Hydrogen Ion; NAD; NADH; PG(16:0/16:0); Phosphate; Pyrophosphate; Tetradecanoyl-CoA ; Undecanoyl-CoA; Water

References
PMID 16678169, PMID 21173190, PMID 22409430, PMID 18238778, PMID 16460752, PMID 24549054, PMID 7772607, PMID 14702039, PMID 17974005